Folate Metabolism in Pantoea dispersa
Subsystem of Pantoea.dispersa_11_model (LanCong07/maize), a genome-scale metabolic model of Pantoea dispersa. It holds 4 reactions and 1 gene.
The model file names no subsystems; reactions are grouped by the subsystem or pathway that their identifiers have in BiGG, VMH, KEGG or MetaCyc, so a group may be only a fragment of its pathway.

- Glycine + NAD+ + 5,6,7,8-Tetrahydrofolate => CO2 + 5,10-Methylenetetrahydrofolate + NADH + Ammonium in the cytosol. Glycine Cleavage System (EC 1.4.4.2, 1.8.1.4, 2.1.2.10), encoded by bin2_fa_5.
- 5,10-Methylenetetrahydrofolate + NADP+ <=> 5,10-Methenyltetrahydrofolate + NADPH in the cytosol. Methylenetetrahydrofolate dehydrogenase (NADP) (EC 1.5.1.5), no gene assigned.
- H2O + 5,10-Methenyltetrahydrofolate <=> 10-Formyltetrahydrofolate + H+ in the cytosol. Methenyltetrahydrofolate cyclohydrolase (EC 1.5.1.15, 3.5.4.9), no gene assigned.
- 2 H+ + 5,10-Methylenetetrahydrofolate + NADH => 5-Methyltetrahydrofolate + NAD+ in the cytosol. 5,10-methylenetetrahydrofolate reductase (NADH) (EC 1.5.1.20), no gene assigned.